modelKMX_galactosidase (edkerk/pcSecYeastSpecies): Transport (part 24 of 103)
Organism: an organism or community that the file does not name
21473 reactions and 269 genes.
The model file names no subsystems; reactions are grouped by the subsystem or pathway that their identifiers have in BiGG, VMH, KEGG or MetaCyc, so a group may be only a fragment of its pathway.

reaction | equation | compartment | EC | gene rule | PMID
KLMA_10689_GPI_removes the acyl chain from the inositol_Bst1p | KLMA_10689_GPI_G1 [endoplasmic reticulum] → palmitate [endoplasmic reticulum membrane] + KLMA_10689_GPI_G2 [endoplasmic reticulum] | several | - | - | -
KLMA 50049 ERAD misfold sec Kar2p complex | 15 H2O[endoplasmic reticulum] + 15 ATP [endoplasmic reticulum] + KLMA_50049 [endoplasmic reticulum] → 15 H+[endoplasmic reticulum] + 15 phosphate [endoplasmic reticulum] + 15 ADP [endoplasmic reticulum] + KLMA_50049_misf [endoplasmic reticulum] | several | - | - | -
KLMA 50049 cycle accumulation sec acc kar2p complex | 150 H2O[endoplasmic reticulum] + 150 ATP [endoplasmic reticulum] + KLMA_50049_misf2 [endoplasmic reticulum] → 150 H+[endoplasmic reticulum] + 150 phosphate [endoplasmic reticulum] + 150 ADP [endoplasmic reticulum] + KLMA_50049_misfolding_acc [endoplasmic reticulum] | several | - | - | -
KLMA_50049_COPII_TransM_ERGL1B_sec_Sec12p_Sar1p_Sec23p_Sec24p_Bet1p_Bos1p_complex Pre budding complex forming for soluble proteins | H2O[endoplasmic reticulum] + GTP [endoplasmic reticulum] + KLMA_50049 [endoplasmic reticulum] → H+[endoplasmic reticulum] + GDP [endoplasmic reticulum] + phosphate [endoplasmic reticulum] + KLMA_50049_COP_coated [endoplasmic reticulum] | several | - | - | -
KLMA_50049_COPII_common_ERGLA_Sec12p_Sar1p_Sec23p_Sec24p_Erv29p COPII formation | KLMA_50049_COP_coated [endoplasmic reticulum] → KLMA 50049 COP coated [cytoplasm] | several | - | - | -
KLMA_50049_COPII_common_ERGLA_Ypt1p_Uso1p_bug1p_Bet3p_Bet5p_Trs20p_Trs23p_Trs31p_Trs33p COPII fusion | H2O [cytoplasm] + GTP [cytoplasm] + KLMA 50049 COP coated [cytoplasm] → H+ [cytoplasm] + phosphate [cytoplasm] + GDP [cytoplasm] + KLMA_50049[Golgi] [Golgi] | several | - | - | -
KLMA 50065 ERAD misfold sec Kar2p complex | 10 H2O[endoplasmic reticulum] + 10 ATP [endoplasmic reticulum] + KLMA_50065 [endoplasmic reticulum] → 10 H+[endoplasmic reticulum] + 10 phosphate [endoplasmic reticulum] + 10 ADP [endoplasmic reticulum] + KLMA_50065_misf [endoplasmic reticulum] | several | - | - | -
KLMA 50065 cycle accumulation sec acc kar2p complex | 100 H2O[endoplasmic reticulum] + 100 ATP [endoplasmic reticulum] + KLMA_50065_misf2 [endoplasmic reticulum] → 100 H+[endoplasmic reticulum] + 100 phosphate [endoplasmic reticulum] + 100 ADP [endoplasmic reticulum] + KLMA_50065_misfolding_acc [endoplasmic reticulum] | several | - | - | -
KLMA_50065_COPII_TransM_ERGL1B_sec_Sec12p_Sar1p_Sec23p_Sec24p_Bet1p_Bos1p_complex Pre budding complex forming for soluble proteins | H2O[endoplasmic reticulum] + GTP [endoplasmic reticulum] + KLMA_50065 [endoplasmic reticulum] → H+[endoplasmic reticulum] + GDP [endoplasmic reticulum] + phosphate [endoplasmic reticulum] + KLMA_50065_COP_coated [endoplasmic reticulum] | several | - | - | -
KLMA_50065_COPII_common_ERGLA_Sec12p_Sar1p_Sec23p_Sec24p_Erv29p COPII formation | KLMA_50065_COP_coated [endoplasmic reticulum] → KLMA 50065 COP coated [cytoplasm] | several | - | - | -
KLMA_50065_COPII_common_ERGLA_Ypt1p_Uso1p_bug1p_Bet3p_Bet5p_Trs20p_Trs23p_Trs31p_Trs33p COPII fusion | H2O [cytoplasm] + GTP [cytoplasm] + KLMA 50065 COP coated [cytoplasm] → H+ [cytoplasm] + phosphate [cytoplasm] + GDP [cytoplasm] + KLMA_50065[Golgi] [Golgi] | several | - | - | -
KLMA_50071_ERNG_FLI_NG_Cwh41p_complex ER Glycan trimming I | 3 H2O[endoplasmic reticulum] + KLMA_50071_G3M9 [endoplasmic reticulum] → 3 D-glucose[endoplasmic reticulum] + KLMA_50071_G2M9 [endoplasmic reticulum] | several | - | - | -
KLMA_50071_ERNG_FLII_NG_Rot2p_complex ER Glycan trimming II | 3 H2O[endoplasmic reticulum] + KLMA_50071_G2M9 [endoplasmic reticulum] → 3 D-glucose[endoplasmic reticulum] + KLMA_50071_G1M9 [endoplasmic reticulum] | several | - | - | -
KLMA_50071_ERNG_FLIII_NG_Rot2p_complex ER Glycan trimming III | 3 H2O[endoplasmic reticulum] + KLMA_50071_G1M9 [endoplasmic reticulum] → 3 D-glucose[endoplasmic reticulum] + KLMA_50071_M9 [endoplasmic reticulum] | several | - | - | -
KLMA_50071_ERNG_FLIV_NG_Mns1p_complex ER demanosylation I | 3 H2O[endoplasmic reticulum] + KLMA_50071_M9 [endoplasmic reticulum] → 3 D-mannose [endoplasmic reticulum] + KLMA_50071_M8 [endoplasmic reticulum] | several | - | - | -
KLMA_50071_M8_COPII_TransM_ERGL1B_sec_Sec12p_Sar1p_Sec23p_Sec24p_Bet1p_Bos1p_complex Pre budding complex forming for soluble proteins | H2O[endoplasmic reticulum] + GTP [endoplasmic reticulum] + KLMA_50071_M8 [endoplasmic reticulum] → H+[endoplasmic reticulum] + GDP [endoplasmic reticulum] + phosphate [endoplasmic reticulum] + KLMA_50071_M8_COP_coated [endoplasmic reticulum] | several | - | - | -
KLMA_50071_M8_COPII_common_ERGLA_Sec12p_Sar1p_Sec23p_Sec24p_Erv29p COPII formation | KLMA_50071_M8_COP_coated [endoplasmic reticulum] → KLMA 50071 M8 COP coated [cytoplasm] | several | - | - | -
KLMA_50071_M8_COPII_common_ERGLA_Ypt1p_Uso1p_bug1p_Bet3p_Bet5p_Trs20p_Trs23p_Trs31p_Trs33p COPII fusion | H2O [cytoplasm] + GTP [cytoplasm] + KLMA 50071 M8 COP coated [cytoplasm] → H+ [cytoplasm] + phosphate [cytoplasm] + GDP [cytoplasm] + KLMA 50071 M8[Golgi] [Golgi] | several | - | - | -
KLMA 50071 M9 ERAD misfold sec Kar2p complex | 20 H2O[endoplasmic reticulum] + 20 ATP [endoplasmic reticulum] + KLMA_50071_M9 [endoplasmic reticulum] → 20 H+[endoplasmic reticulum] + 20 phosphate [endoplasmic reticulum] + 20 ADP [endoplasmic reticulum] + KLMA_50071_M9_misf [endoplasmic reticulum] | several | - | - | -
KLMA_50071_M9_ER demanosylation_s_ERAD3A_sec_Mns1p_complex | 3 H2O[endoplasmic reticulum] + KLMA_50071_M9_misf_G1 [endoplasmic reticulum] → 3 D-mannose [endoplasmic reticulum] + KLMA_50071_M9_misf_G2 [endoplasmic reticulum] | several | - | - | -
KLMA_50071_M9_ERNG_FL_NG_Htm1p_Pdi1P complex ER demanosylation | 3 H2O[endoplasmic reticulum] + KLMA_50071_M9_misf_G2 [endoplasmic reticulum] → 3 D-mannose [endoplasmic reticulum] + KLMA_50071_M9_misf_G3 [endoplasmic reticulum] | several | - | - | -
KLMA 50071 M9 cycle accumulation sec acc kar2p complex | 200 H2O[endoplasmic reticulum] + 200 ATP [endoplasmic reticulum] + KLMA_50071_M9_misf2 [endoplasmic reticulum] → 200 H+[endoplasmic reticulum] + 200 phosphate [endoplasmic reticulum] + 200 ADP [endoplasmic reticulum] + KLMA_50071_M9_misfolding_acc [endoplasmic reticulum] | several | - | - | -
KLMA 50073 ERAD misfold sec Kar2p complex | 8 H2O[endoplasmic reticulum] + 8 ATP [endoplasmic reticulum] + KLMA_50073 [endoplasmic reticulum] → 8 H+[endoplasmic reticulum] + 8 phosphate [endoplasmic reticulum] + 8 ADP [endoplasmic reticulum] + KLMA_50073_misf [endoplasmic reticulum] | several | - | - | -
KLMA 50073 cycle accumulation sec acc kar2p complex | 80 H2O[endoplasmic reticulum] + 80 ATP [endoplasmic reticulum] + KLMA_50073_misf2 [endoplasmic reticulum] → 80 H+[endoplasmic reticulum] + 80 phosphate [endoplasmic reticulum] + 80 ADP [endoplasmic reticulum] + KLMA_50073_misfolding_acc [endoplasmic reticulum] | several | - | - | -
KLMA_50073_COPII_TransM_ERGL1B_sec_Sec12p_Sar1p_Sec23p_Sec24p_Bet1p_Bos1p_complex Pre budding complex forming for soluble proteins | H2O[endoplasmic reticulum] + GTP [endoplasmic reticulum] + KLMA_50073 [endoplasmic reticulum] → H+[endoplasmic reticulum] + GDP [endoplasmic reticulum] + phosphate [endoplasmic reticulum] + KLMA_50073_COP_coated [endoplasmic reticulum] | several | - | - | -
KLMA_50073_COPII_common_ERGLA_Sec12p_Sar1p_Sec23p_Sec24p_Erv29p COPII formation | KLMA_50073_COP_coated [endoplasmic reticulum] → KLMA 50073 COP coated [cytoplasm] | several | - | - | -
KLMA_50073_COPII_common_ERGLA_Ypt1p_Uso1p_bug1p_Bet3p_Bet5p_Trs20p_Trs23p_Trs31p_Trs33p COPII fusion | H2O [cytoplasm] + GTP [cytoplasm] + KLMA 50073 COP coated [cytoplasm] → H+ [cytoplasm] + phosphate [cytoplasm] + GDP [cytoplasm] + KLMA_50073[Golgi] [Golgi] | several | - | - | -
KLMA 50087 ERAD misfold sec Kar2p complex | 12 H2O[endoplasmic reticulum] + 12 ATP [endoplasmic reticulum] + KLMA_50087 [endoplasmic reticulum] → 12 H+[endoplasmic reticulum] + 12 phosphate [endoplasmic reticulum] + 12 ADP [endoplasmic reticulum] + KLMA_50087_misf [endoplasmic reticulum] | several | - | - | -
KLMA 50087 cycle accumulation sec acc kar2p complex | 120 H2O[endoplasmic reticulum] + 120 ATP [endoplasmic reticulum] + KLMA_50087_misf2 [endoplasmic reticulum] → 120 H+[endoplasmic reticulum] + 120 phosphate [endoplasmic reticulum] + 120 ADP [endoplasmic reticulum] + KLMA_50087_misfolding_acc [endoplasmic reticulum] | several | - | - | -
KLMA_50087_COPII_TransM_ERGL1B_sec_Sec12p_Sar1p_Sec23p_Sec24p_Bet1p_Bos1p_complex Pre budding complex forming for soluble proteins | H2O[endoplasmic reticulum] + GTP [endoplasmic reticulum] + KLMA_50087 [endoplasmic reticulum] → H+[endoplasmic reticulum] + GDP [endoplasmic reticulum] + phosphate [endoplasmic reticulum] + KLMA_50087_COP_coated [endoplasmic reticulum] | several | - | - | -
KLMA_50087_COPII_common_ERGLA_Sec12p_Sar1p_Sec23p_Sec24p_Erv29p COPII formation | KLMA_50087_COP_coated [endoplasmic reticulum] → KLMA 50087 COP coated [cytoplasm] | several | - | - | -
KLMA_50087_COPII_common_ERGLA_Ypt1p_Uso1p_bug1p_Bet3p_Bet5p_Trs20p_Trs23p_Trs31p_Trs33p COPII fusion | H2O [cytoplasm] + GTP [cytoplasm] + KLMA 50087 COP coated [cytoplasm] → H+ [cytoplasm] + phosphate [cytoplasm] + GDP [cytoplasm] + KLMA_50087[Golgi] [Golgi] | several | - | - | -
KLMA 50112 ERAD misfold sec Kar2p complex | 3 H2O[endoplasmic reticulum] + 3 ATP [endoplasmic reticulum] + KLMA_50112 [endoplasmic reticulum] → 3 H+[endoplasmic reticulum] + 3 phosphate [endoplasmic reticulum] + 3 ADP [endoplasmic reticulum] + KLMA_50112_misf [endoplasmic reticulum] | several | - | - | -
KLMA 50112 cycle accumulation sec acc kar2p complex | 30 H2O[endoplasmic reticulum] + 30 ATP [endoplasmic reticulum] + KLMA_50112_misf2 [endoplasmic reticulum] → 30 H+[endoplasmic reticulum] + 30 phosphate [endoplasmic reticulum] + 30 ADP [endoplasmic reticulum] + KLMA_50112_misfolding_acc [endoplasmic reticulum] | several | - | - | -
KLMA_50112_COPII_TransM_ERGL1B_sec_Sec12p_Sar1p_Sec23p_Sec24p_Bet1p_Bos1p_complex Pre budding complex forming for soluble proteins | H2O[endoplasmic reticulum] + GTP [endoplasmic reticulum] + KLMA_50112 [endoplasmic reticulum] → H+[endoplasmic reticulum] + GDP [endoplasmic reticulum] + phosphate [endoplasmic reticulum] + KLMA_50112_COP_coated [endoplasmic reticulum] | several | - | - | -
KLMA_50112_COPII_common_ERGLA_Sec12p_Sar1p_Sec23p_Sec24p_Erv29p COPII formation | KLMA_50112_COP_coated [endoplasmic reticulum] → KLMA 50112 COP coated [cytoplasm] | several | - | - | -
KLMA_50112_COPII_common_ERGLA_Ypt1p_Uso1p_bug1p_Bet3p_Bet5p_Trs20p_Trs23p_Trs31p_Trs33p COPII fusion | H2O [cytoplasm] + GTP [cytoplasm] + KLMA 50112 COP coated [cytoplasm] → H+ [cytoplasm] + phosphate [cytoplasm] + GDP [cytoplasm] + KLMA_50112[Golgi] [Golgi] | several | - | - | -
KLMA 50118 ERAD misfold sec Kar2p complex | 33 H2O[endoplasmic reticulum] + 33 ATP [endoplasmic reticulum] + KLMA_50118 [endoplasmic reticulum] → 33 H+[endoplasmic reticulum] + 33 phosphate [endoplasmic reticulum] + 33 ADP [endoplasmic reticulum] + KLMA_50118_misf [endoplasmic reticulum] | several | - | - | -
KLMA 50118 cycle accumulation sec acc kar2p complex | 330 H2O[endoplasmic reticulum] + 330 ATP [endoplasmic reticulum] + KLMA_50118_misf2 [endoplasmic reticulum] → 330 H+[endoplasmic reticulum] + 330 phosphate [endoplasmic reticulum] + 330 ADP [endoplasmic reticulum] + KLMA_50118_misfolding_acc [endoplasmic reticulum] | several | - | - | -
KLMA_50118_COPII_TransM_ERGL1B_sec_Sec12p_Sar1p_Sec23p_Sec24p_Bet1p_Bos1p_complex Pre budding complex forming for soluble proteins | H2O[endoplasmic reticulum] + GTP [endoplasmic reticulum] + KLMA_50118 [endoplasmic reticulum] → H+[endoplasmic reticulum] + GDP [endoplasmic reticulum] + phosphate [endoplasmic reticulum] + KLMA_50118_COP_coated [endoplasmic reticulum] | several | - | - | -
KLMA_50118_COPII_common_ERGLA_Sec12p_Sar1p_Sec23p_Sec24p_Erv29p COPII formation | KLMA_50118_COP_coated [endoplasmic reticulum] → KLMA 50118 COP coated [cytoplasm] | several | - | - | -
KLMA_50118_COPII_common_ERGLA_Ypt1p_Uso1p_bug1p_Bet3p_Bet5p_Trs20p_Trs23p_Trs31p_Trs33p COPII fusion | H2O [cytoplasm] + GTP [cytoplasm] + KLMA 50118 COP coated [cytoplasm] → H+ [cytoplasm] + phosphate [cytoplasm] + GDP [cytoplasm] + KLMA_50118[Golgi] [Golgi] | several | - | - | -
KLMA_50121_OG_M1_ERNG_FLI_NG_Cwh41p_complex ER Glycan trimming I | 2 H2O[endoplasmic reticulum] + KLMA_50121_OG_M1_G3M9 [endoplasmic reticulum] → 2 D-glucose[endoplasmic reticulum] + KLMA_50121_OG_M1_G2M9 [endoplasmic reticulum] | several | - | - | -
KLMA_50121_OG_M1_ERNG_FLII_NG_Rot2p_complex ER Glycan trimming II | 2 H2O[endoplasmic reticulum] + KLMA_50121_OG_M1_G2M9 [endoplasmic reticulum] → 2 D-glucose[endoplasmic reticulum] + KLMA_50121_OG_M1_G1M9 [endoplasmic reticulum] | several | - | - | -
KLMA_50121_OG_M1_ERNG_FLIII_NG_Rot2p_complex ER Glycan trimming III | 2 H2O[endoplasmic reticulum] + KLMA_50121_OG_M1_G1M9 [endoplasmic reticulum] → 2 D-glucose[endoplasmic reticulum] + KLMA_50121_OG_M1_M9 [endoplasmic reticulum] | several | - | - | -
KLMA_50121_OG_M1_ERNG_FLIV_NG_Mns1p_complex ER demanosylation I | 2 H2O[endoplasmic reticulum] + KLMA_50121_OG_M1_M9 [endoplasmic reticulum] → 2 D-mannose [endoplasmic reticulum] + KLMA_50121_OG_M1_M8 [endoplasmic reticulum] | several | - | - | -
KLMA_50121_OG_M1_M8_COPII_TransM_ERGL1B_sec_Sec12p_Sar1p_Sec23p_Sec24p_Bet1p_Bos1p_complex Pre budding complex forming for soluble proteins | H2O[endoplasmic reticulum] + GTP [endoplasmic reticulum] + KLMA_50121_OG_M1_M8 [endoplasmic reticulum] → H+[endoplasmic reticulum] + GDP [endoplasmic reticulum] + phosphate [endoplasmic reticulum] + KLMA_50121_OG_M1_M8_COP_coated [endoplasmic reticulum] | several | - | - | -
KLMA_50121_OG_M1_M8_COPII_common_ERGLA_Sec12p_Sar1p_Sec23p_Sec24p_Erv29p COPII formation | KLMA_50121_OG_M1_M8_COP_coated [endoplasmic reticulum] → KLMA 50121 OG M1 M8 COP coated [cytoplasm] | several | - | - | -
KLMA_50121_OG_M1_M8_COPII_common_ERGLA_Ypt1p_Uso1p_bug1p_Bet3p_Bet5p_Trs20p_Trs23p_Trs31p_Trs33p COPII fusion | H2O [cytoplasm] + GTP [cytoplasm] + KLMA 50121 OG M1 M8 COP coated [cytoplasm] → H+ [cytoplasm] + phosphate [cytoplasm] + GDP [cytoplasm] + KLMA 50121 OG M1 M8[Golgi] [Golgi] | several | - | - | -
KLMA 50121 OG M1 M9 ERAD misfold sec Kar2p complex | 13 H2O[endoplasmic reticulum] + 13 ATP [endoplasmic reticulum] + KLMA_50121_OG_M1_M9 [endoplasmic reticulum] → 13 H+[endoplasmic reticulum] + 13 phosphate [endoplasmic reticulum] + 13 ADP [endoplasmic reticulum] + KLMA_50121_OG_M1_M9_misf [endoplasmic reticulum] | several | - | - | -
KLMA_50121_OG_M1_M9_ER demanosylation_s_ERAD3A_sec_Mns1p_complex | 2 H2O[endoplasmic reticulum] + KLMA_50121_OG_M1_M9_misf_G1 [endoplasmic reticulum] → 2 D-mannose [endoplasmic reticulum] + KLMA_50121_OG_M1_M9_misf_G2 [endoplasmic reticulum] | several | - | - | -
KLMA_50121_OG_M1_M9_ERNG_FL_NG_Htm1p_Pdi1P complex ER demanosylation | 2 H2O[endoplasmic reticulum] + KLMA_50121_OG_M1_M9_misf_G2 [endoplasmic reticulum] → 2 D-mannose [endoplasmic reticulum] + KLMA_50121_OG_M1_M9_misf_G3 [endoplasmic reticulum] | several | - | - | -
KLMA 50121 OG M1 M9 cycle accumulation sec acc kar2p complex | 130 H2O[endoplasmic reticulum] + 130 ATP [endoplasmic reticulum] + KLMA_50121_OG_M1_M9_misf2 [endoplasmic reticulum] → 130 H+[endoplasmic reticulum] + 130 phosphate [endoplasmic reticulum] + 130 ADP [endoplasmic reticulum] + KLMA_50121_OG_M1_M9_misfolding_acc [endoplasmic reticulum] | several | - | - | -
KLMA 50139 ERAD misfold sec Kar2p complex | 15 H2O[endoplasmic reticulum] + 15 ATP [endoplasmic reticulum] + KLMA_50139 [endoplasmic reticulum] → 15 H+[endoplasmic reticulum] + 15 phosphate [endoplasmic reticulum] + 15 ADP [endoplasmic reticulum] + KLMA_50139_misf [endoplasmic reticulum] | several | - | - | -
KLMA 50139 cycle accumulation sec acc kar2p complex | 150 H2O[endoplasmic reticulum] + 150 ATP [endoplasmic reticulum] + KLMA_50139_misf2 [endoplasmic reticulum] → 150 H+[endoplasmic reticulum] + 150 phosphate [endoplasmic reticulum] + 150 ADP [endoplasmic reticulum] + KLMA_50139_misfolding_acc [endoplasmic reticulum] | several | - | - | -
KLMA_50139_COPII_TransM_ERGL1B_sec_Sec12p_Sar1p_Sec23p_Sec24p_Bet1p_Bos1p_complex Pre budding complex forming for soluble proteins | H2O[endoplasmic reticulum] + GTP [endoplasmic reticulum] + KLMA_50139 [endoplasmic reticulum] → H+[endoplasmic reticulum] + GDP [endoplasmic reticulum] + phosphate [endoplasmic reticulum] + KLMA_50139_COP_coated [endoplasmic reticulum] | several | - | - | -
KLMA_50139_COPII_common_ERGLA_Sec12p_Sar1p_Sec23p_Sec24p_Erv29p COPII formation | KLMA_50139_COP_coated [endoplasmic reticulum] → KLMA 50139 COP coated [cytoplasm] | several | - | - | -
KLMA_50139_COPII_common_ERGLA_Ypt1p_Uso1p_bug1p_Bet3p_Bet5p_Trs20p_Trs23p_Trs31p_Trs33p COPII fusion | H2O [cytoplasm] + GTP [cytoplasm] + KLMA 50139 COP coated [cytoplasm] → H+ [cytoplasm] + phosphate [cytoplasm] + GDP [cytoplasm] + KLMA_50139[Golgi] [Golgi] | several | - | - | -
KLMA 50144 ERAD misfold sec Kar2p complex | 6 H2O[endoplasmic reticulum] + 6 ATP [endoplasmic reticulum] + KLMA_50144 [endoplasmic reticulum] → 6 H+[endoplasmic reticulum] + 6 phosphate [endoplasmic reticulum] + 6 ADP [endoplasmic reticulum] + KLMA_50144_misf [endoplasmic reticulum] | several | - | - | -
KLMA 50144 cycle accumulation sec acc kar2p complex | 60 H2O[endoplasmic reticulum] + 60 ATP [endoplasmic reticulum] + KLMA_50144_misf2 [endoplasmic reticulum] → 60 H+[endoplasmic reticulum] + 60 phosphate [endoplasmic reticulum] + 60 ADP [endoplasmic reticulum] + KLMA_50144_misfolding_acc [endoplasmic reticulum] | several | - | - | -
KLMA_50144_s_COPII_normal_ERGL1A_sec_Sec12p_Sar1p_Sec23p_Sec24p_Erv29p_Bet1p_Bos1p_complex Pre budding complex forming for soluble proteins | H2O[endoplasmic reticulum] + GTP [endoplasmic reticulum] + KLMA_50144 [endoplasmic reticulum] → H+[endoplasmic reticulum] + GDP [endoplasmic reticulum] + phosphate [endoplasmic reticulum] + KLMA_50144_COP_coated [endoplasmic reticulum] | several | - | - | -
KLMA_50144_COPII_common_ERGLA_Sec12p_Sar1p_Sec23p_Sec24p_Erv29p COPII formation | KLMA_50144_COP_coated [endoplasmic reticulum] → KLMA 50144 COP coated [cytoplasm] | several | - | - | -
KLMA_50144_COPII_common_ERGLA_Ypt1p_Uso1p_bug1p_Bet3p_Bet5p_Trs20p_Trs23p_Trs31p_Trs33p COPII fusion | H2O [cytoplasm] + GTP [cytoplasm] + KLMA 50144 COP coated [cytoplasm] → H+ [cytoplasm] + phosphate [cytoplasm] + GDP [cytoplasm] + KLMA_50144[Golgi] [Golgi] | several | - | - | -
KLMA_50177_ERNG_FLI_NG_Cwh41p_complex ER Glycan trimming I | 14 H2O[endoplasmic reticulum] + KLMA_50177_G3M9 [endoplasmic reticulum] → 14 D-glucose[endoplasmic reticulum] + KLMA_50177_G2M9 [endoplasmic reticulum] | several | - | - | -
KLMA_50177_ERNG_FLII_NG_Rot2p_complex ER Glycan trimming II | 14 H2O[endoplasmic reticulum] + KLMA_50177_G2M9 [endoplasmic reticulum] → 14 D-glucose[endoplasmic reticulum] + KLMA_50177_G1M9 [endoplasmic reticulum] | several | - | - | -
KLMA_50177_ERNG_FLIII_NG_Rot2p_complex ER Glycan trimming III | 14 H2O[endoplasmic reticulum] + KLMA_50177_G1M9 [endoplasmic reticulum] → 14 D-glucose[endoplasmic reticulum] + KLMA_50177_M9 [endoplasmic reticulum] | several | - | - | -
KLMA_50177_ERNG_FLIV_NG_Mns1p_complex ER demanosylation I | 14 H2O[endoplasmic reticulum] + KLMA_50177_M9 [endoplasmic reticulum] → 14 D-mannose [endoplasmic reticulum] + KLMA_50177_M8 [endoplasmic reticulum] | several | - | - | -
KLMA_50177_M8_COPII_TransM_ERGL1B_sec_Sec12p_Sar1p_Sec23p_Sec24p_Bet1p_Bos1p_complex Pre budding complex forming for soluble proteins | H2O[endoplasmic reticulum] + GTP [endoplasmic reticulum] + KLMA_50177_M8 [endoplasmic reticulum] → H+[endoplasmic reticulum] + GDP [endoplasmic reticulum] + phosphate [endoplasmic reticulum] + KLMA_50177_M8_COP_coated [endoplasmic reticulum] | several | - | - | -
KLMA_50177_M8_COPII_common_ERGLA_Sec12p_Sar1p_Sec23p_Sec24p_Erv29p COPII formation | KLMA_50177_M8_COP_coated [endoplasmic reticulum] → KLMA 50177 M8 COP coated [cytoplasm] | several | - | - | -
KLMA_50177_M8_COPII_common_ERGLA_Ypt1p_Uso1p_bug1p_Bet3p_Bet5p_Trs20p_Trs23p_Trs31p_Trs33p COPII fusion | H2O [cytoplasm] + GTP [cytoplasm] + KLMA 50177 M8 COP coated [cytoplasm] → H+ [cytoplasm] + phosphate [cytoplasm] + GDP [cytoplasm] + KLMA 50177 M8[Golgi] [Golgi] | several | - | - | -
KLMA 50177 M9 ERAD misfold sec Kar2p complex | 37 H2O[endoplasmic reticulum] + 37 ATP [endoplasmic reticulum] + KLMA_50177_M9 [endoplasmic reticulum] → 37 H+[endoplasmic reticulum] + 37 phosphate [endoplasmic reticulum] + 37 ADP [endoplasmic reticulum] + KLMA_50177_M9_misf [endoplasmic reticulum] | several | - | - | -
KLMA_50177_M9_ER demanosylation_s_ERAD3A_sec_Mns1p_complex | 14 H2O[endoplasmic reticulum] + KLMA_50177_M9_misf_G1 [endoplasmic reticulum] → 14 D-mannose [endoplasmic reticulum] + KLMA_50177_M9_misf_G2 [endoplasmic reticulum] | several | - | - | -
KLMA_50177_M9_ERNG_FL_NG_Htm1p_Pdi1P complex ER demanosylation | 14 H2O[endoplasmic reticulum] + KLMA_50177_M9_misf_G2 [endoplasmic reticulum] → 14 D-mannose [endoplasmic reticulum] + KLMA_50177_M9_misf_G3 [endoplasmic reticulum] | several | - | - | -
KLMA_20085_GPI_the luminal part of the protein is attached to a GPI anchor via a phosphoethanolaminethe luminal part of the protein is attached to a GPI anchor via a phosphoethanolamine_GPIR_complex | 6-O-2-O-((2-aminoethyl)phosphoryl)-alpha-D-mannosyl-(1-2)-{alpha-D-mannosyl-2-O-((2-aminoethyl)phosphoryl)-(1-2)-alpha-D-mannosyl-(1-6)-2-O-((2-aminoethyl)phosphoryl)-alpha-D-mannosyl-(1-4)-alpha-D-glucosaminyl}-O-acyl-1-phosphatidyl-1D-myo-inositol [endoplasmic reticulum] + KLMA_20085 [endoplasmic reticulum] → H2O[endoplasmic reticulum] + KLMA_20085_GPI_G1 [endoplasmic reticulum] | several | - | - | -
KLMA_20085_GPI_removes the acyl chain from the inositol_Bst1p | KLMA_20085_GPI_G1 [endoplasmic reticulum] → palmitate [endoplasmic reticulum membrane] + KLMA_20085_GPI_G2 [endoplasmic reticulum] | several | - | - | -
KLMA 50177 M9 cycle accumulation sec acc kar2p complex | 370 H2O[endoplasmic reticulum] + 370 ATP [endoplasmic reticulum] + KLMA_50177_M9_misf2 [endoplasmic reticulum] → 370 H+[endoplasmic reticulum] + 370 phosphate [endoplasmic reticulum] + 370 ADP [endoplasmic reticulum] + KLMA_50177_M9_misfolding_acc [endoplasmic reticulum] | several | - | - | -
KLMA 50192 ERAD misfold sec Kar2p complex | 6 H2O[endoplasmic reticulum] + 6 ATP [endoplasmic reticulum] + KLMA_50192 [endoplasmic reticulum] → 6 H+[endoplasmic reticulum] + 6 phosphate [endoplasmic reticulum] + 6 ADP [endoplasmic reticulum] + KLMA_50192_misf [endoplasmic reticulum] | several | - | - | -
KLMA 50192 cycle accumulation sec acc kar2p complex | 60 H2O[endoplasmic reticulum] + 60 ATP [endoplasmic reticulum] + KLMA_50192_misf2 [endoplasmic reticulum] → 60 H+[endoplasmic reticulum] + 60 phosphate [endoplasmic reticulum] + 60 ADP [endoplasmic reticulum] + KLMA_50192_misfolding_acc [endoplasmic reticulum] | several | - | - | -
KLMA_50192_COPII_TransM_ERGL1B_sec_Sec12p_Sar1p_Sec23p_Sec24p_Bet1p_Bos1p_complex Pre budding complex forming for soluble proteins | H2O[endoplasmic reticulum] + GTP [endoplasmic reticulum] + KLMA_50192 [endoplasmic reticulum] → H+[endoplasmic reticulum] + GDP [endoplasmic reticulum] + phosphate [endoplasmic reticulum] + KLMA_50192_COP_coated [endoplasmic reticulum] | several | - | - | -
KLMA_50192_COPII_common_ERGLA_Sec12p_Sar1p_Sec23p_Sec24p_Erv29p COPII formation | KLMA_50192_COP_coated [endoplasmic reticulum] → KLMA 50192 COP coated [cytoplasm] | several | - | - | -
KLMA_50192_COPII_common_ERGLA_Ypt1p_Uso1p_bug1p_Bet3p_Bet5p_Trs20p_Trs23p_Trs31p_Trs33p COPII fusion | H2O [cytoplasm] + GTP [cytoplasm] + KLMA 50192 COP coated [cytoplasm] → H+ [cytoplasm] + phosphate [cytoplasm] + GDP [cytoplasm] + KLMA_50192[Golgi] [Golgi] | several | - | - | -
KLMA 50195 ERAD misfold sec Kar2p complex | 6 H2O[endoplasmic reticulum] + 6 ATP [endoplasmic reticulum] + KLMA_50195 [endoplasmic reticulum] → 6 H+[endoplasmic reticulum] + 6 phosphate [endoplasmic reticulum] + 6 ADP [endoplasmic reticulum] + KLMA_50195_misf [endoplasmic reticulum] | several | - | - | -
KLMA 50195 cycle accumulation sec acc kar2p complex | 60 H2O[endoplasmic reticulum] + 60 ATP [endoplasmic reticulum] + KLMA_50195_misf2 [endoplasmic reticulum] → 60 H+[endoplasmic reticulum] + 60 phosphate [endoplasmic reticulum] + 60 ADP [endoplasmic reticulum] + KLMA_50195_misfolding_acc [endoplasmic reticulum] | several | - | - | -
KLMA_50195_COPII_TransM_ERGL1B_sec_Sec12p_Sar1p_Sec23p_Sec24p_Bet1p_Bos1p_complex Pre budding complex forming for soluble proteins | H2O[endoplasmic reticulum] + GTP [endoplasmic reticulum] + KLMA_50195 [endoplasmic reticulum] → H+[endoplasmic reticulum] + GDP [endoplasmic reticulum] + phosphate [endoplasmic reticulum] + KLMA_50195_COP_coated [endoplasmic reticulum] | several | - | - | -
KLMA_50195_COPII_common_ERGLA_Sec12p_Sar1p_Sec23p_Sec24p_Erv29p COPII formation | KLMA_50195_COP_coated [endoplasmic reticulum] → KLMA 50195 COP coated [cytoplasm] | several | - | - | -
KLMA_50195_COPII_common_ERGLA_Ypt1p_Uso1p_bug1p_Bet3p_Bet5p_Trs20p_Trs23p_Trs31p_Trs33p COPII fusion | H2O [cytoplasm] + GTP [cytoplasm] + KLMA 50195 COP coated [cytoplasm] → H+ [cytoplasm] + phosphate [cytoplasm] + GDP [cytoplasm] + KLMA_50195[Golgi] [Golgi] | several | - | - | -
KLMA 50197 ERAD misfold sec Kar2p complex | 47 H2O[endoplasmic reticulum] + 47 ATP [endoplasmic reticulum] + KLMA_50197 [endoplasmic reticulum] → 47 H+[endoplasmic reticulum] + 47 phosphate [endoplasmic reticulum] + 47 ADP [endoplasmic reticulum] + KLMA_50197_misf [endoplasmic reticulum] | several | - | - | -
KLMA 50197 cycle accumulation sec acc kar2p complex | 470 H2O[endoplasmic reticulum] + 470 ATP [endoplasmic reticulum] + KLMA_50197_misf2 [endoplasmic reticulum] → 470 H+[endoplasmic reticulum] + 470 phosphate [endoplasmic reticulum] + 470 ADP [endoplasmic reticulum] + KLMA_50197_misfolding_acc [endoplasmic reticulum] | several | - | - | -
KLMA_50197_COPII_TransM_ERGL1B_sec_Sec12p_Sar1p_Sec23p_Sec24p_Bet1p_Bos1p_complex Pre budding complex forming for soluble proteins | H2O[endoplasmic reticulum] + GTP [endoplasmic reticulum] + KLMA_50197 [endoplasmic reticulum] → H+[endoplasmic reticulum] + GDP [endoplasmic reticulum] + phosphate [endoplasmic reticulum] + KLMA_50197_COP_coated [endoplasmic reticulum] | several | - | - | -
KLMA_50197_COPII_common_ERGLA_Sec12p_Sar1p_Sec23p_Sec24p_Erv29p COPII formation | KLMA_50197_COP_coated [endoplasmic reticulum] → KLMA 50197 COP coated [cytoplasm] | several | - | - | -
KLMA_50197_COPII_common_ERGLA_Ypt1p_Uso1p_bug1p_Bet3p_Bet5p_Trs20p_Trs23p_Trs31p_Trs33p COPII fusion | H2O [cytoplasm] + GTP [cytoplasm] + KLMA 50197 COP coated [cytoplasm] → H+ [cytoplasm] + phosphate [cytoplasm] + GDP [cytoplasm] + KLMA_50197[Golgi] [Golgi] | several | - | - | -
KLMA 50232 ERAD misfold sec Kar2p complex | 15 H2O[endoplasmic reticulum] + 15 ATP [endoplasmic reticulum] + KLMA_50232 [endoplasmic reticulum] → 15 H+[endoplasmic reticulum] + 15 phosphate [endoplasmic reticulum] + 15 ADP [endoplasmic reticulum] + KLMA_50232_misf [endoplasmic reticulum] | several | - | - | -
KLMA 50232 cycle accumulation sec acc kar2p complex | 150 H2O[endoplasmic reticulum] + 150 ATP [endoplasmic reticulum] + KLMA_50232_misf2 [endoplasmic reticulum] → 150 H+[endoplasmic reticulum] + 150 phosphate [endoplasmic reticulum] + 150 ADP [endoplasmic reticulum] + KLMA_50232_misfolding_acc [endoplasmic reticulum] | several | - | - | -
KLMA_50232_COPII_TransM_ERGL1B_sec_Sec12p_Sar1p_Sec23p_Sec24p_Bet1p_Bos1p_complex Pre budding complex forming for soluble proteins | H2O[endoplasmic reticulum] + GTP [endoplasmic reticulum] + KLMA_50232 [endoplasmic reticulum] → H+[endoplasmic reticulum] + GDP [endoplasmic reticulum] + phosphate [endoplasmic reticulum] + KLMA_50232_COP_coated [endoplasmic reticulum] | several | - | - | -
KLMA_50232_COPII_common_ERGLA_Sec12p_Sar1p_Sec23p_Sec24p_Erv29p COPII formation | KLMA_50232_COP_coated [endoplasmic reticulum] → KLMA 50232 COP coated [cytoplasm] | several | - | - | -
KLMA_50232_COPII_common_ERGLA_Ypt1p_Uso1p_bug1p_Bet3p_Bet5p_Trs20p_Trs23p_Trs31p_Trs33p COPII fusion | H2O [cytoplasm] + GTP [cytoplasm] + KLMA 50232 COP coated [cytoplasm] → H+ [cytoplasm] + phosphate [cytoplasm] + GDP [cytoplasm] + KLMA_50232[Golgi] [Golgi] | several | - | - | -
KLMA 50233 ERAD misfold sec Kar2p complex | 17 H2O[endoplasmic reticulum] + 17 ATP [endoplasmic reticulum] + KLMA_50233 [endoplasmic reticulum] → 17 H+[endoplasmic reticulum] + 17 phosphate [endoplasmic reticulum] + 17 ADP [endoplasmic reticulum] + KLMA_50233_misf [endoplasmic reticulum] | several | - | - | -
KLMA 50233 cycle accumulation sec acc kar2p complex | 170 H2O[endoplasmic reticulum] + 170 ATP [endoplasmic reticulum] + KLMA_50233_misf2 [endoplasmic reticulum] → 170 H+[endoplasmic reticulum] + 170 phosphate [endoplasmic reticulum] + 170 ADP [endoplasmic reticulum] + KLMA_50233_misfolding_acc [endoplasmic reticulum] | several | - | - | -
KLMA_50233_COPII_TransM_ERGL1B_sec_Sec12p_Sar1p_Sec23p_Sec24p_Bet1p_Bos1p_complex Pre budding complex forming for soluble proteins | H2O[endoplasmic reticulum] + GTP [endoplasmic reticulum] + KLMA_50233 [endoplasmic reticulum] → H+[endoplasmic reticulum] + GDP [endoplasmic reticulum] + phosphate [endoplasmic reticulum] + KLMA_50233_COP_coated [endoplasmic reticulum] | several | - | - | -
KLMA_50233_COPII_common_ERGLA_Sec12p_Sar1p_Sec23p_Sec24p_Erv29p COPII formation | KLMA_50233_COP_coated [endoplasmic reticulum] → KLMA 50233 COP coated [cytoplasm] | several | - | - | -
KLMA_50233_COPII_common_ERGLA_Ypt1p_Uso1p_bug1p_Bet3p_Bet5p_Trs20p_Trs23p_Trs31p_Trs33p COPII fusion | H2O [cytoplasm] + GTP [cytoplasm] + KLMA 50233 COP coated [cytoplasm] → H+ [cytoplasm] + phosphate [cytoplasm] + GDP [cytoplasm] + KLMA_50233[Golgi] [Golgi] | several | - | - | -
KLMA_50235_ERNG_FLI_NG_Cwh41p_complex ER Glycan trimming I | 4 H2O[endoplasmic reticulum] + KLMA_50235_G3M9 [endoplasmic reticulum] → 4 D-glucose[endoplasmic reticulum] + KLMA_50235_G2M9 [endoplasmic reticulum] | several | - | - | -
KLMA_50235_ERNG_FLII_NG_Rot2p_complex ER Glycan trimming II | 4 H2O[endoplasmic reticulum] + KLMA_50235_G2M9 [endoplasmic reticulum] → 4 D-glucose[endoplasmic reticulum] + KLMA_50235_G1M9 [endoplasmic reticulum] | several | - | - | -
KLMA_50235_ERNG_FLIII_NG_Rot2p_complex ER Glycan trimming III | 4 H2O[endoplasmic reticulum] + KLMA_50235_G1M9 [endoplasmic reticulum] → 4 D-glucose[endoplasmic reticulum] + KLMA_50235_M9 [endoplasmic reticulum] | several | - | - | -
KLMA_50235_ERNG_FLIV_NG_Mns1p_complex ER demanosylation I | 4 H2O[endoplasmic reticulum] + KLMA_50235_M9 [endoplasmic reticulum] → 4 D-mannose [endoplasmic reticulum] + KLMA_50235_M8 [endoplasmic reticulum] | several | - | - | -
KLMA_50235_M8_COPII_TransM_ERGL1B_sec_Sec12p_Sar1p_Sec23p_Sec24p_Bet1p_Bos1p_complex Pre budding complex forming for soluble proteins | H2O[endoplasmic reticulum] + GTP [endoplasmic reticulum] + KLMA_50235_M8 [endoplasmic reticulum] → H+[endoplasmic reticulum] + GDP [endoplasmic reticulum] + phosphate [endoplasmic reticulum] + KLMA_50235_M8_COP_coated [endoplasmic reticulum] | several | - | - | -
KLMA_50235_M8_COPII_common_ERGLA_Sec12p_Sar1p_Sec23p_Sec24p_Erv29p COPII formation | KLMA_50235_M8_COP_coated [endoplasmic reticulum] → KLMA 50235 M8 COP coated [cytoplasm] | several | - | - | -
KLMA_50235_M8_COPII_common_ERGLA_Ypt1p_Uso1p_bug1p_Bet3p_Bet5p_Trs20p_Trs23p_Trs31p_Trs33p COPII fusion | H2O [cytoplasm] + GTP [cytoplasm] + KLMA 50235 M8 COP coated [cytoplasm] → H+ [cytoplasm] + phosphate [cytoplasm] + GDP [cytoplasm] + KLMA 50235 M8[Golgi] [Golgi] | several | - | - | -
KLMA 50235 M9 ERAD misfold sec Kar2p complex | 17 H2O[endoplasmic reticulum] + 17 ATP [endoplasmic reticulum] + KLMA_50235_M9 [endoplasmic reticulum] → 17 H+[endoplasmic reticulum] + 17 phosphate [endoplasmic reticulum] + 17 ADP [endoplasmic reticulum] + KLMA_50235_M9_misf [endoplasmic reticulum] | several | - | - | -
KLMA_50235_M9_ER demanosylation_s_ERAD3A_sec_Mns1p_complex | 4 H2O[endoplasmic reticulum] + KLMA_50235_M9_misf_G1 [endoplasmic reticulum] → 4 D-mannose [endoplasmic reticulum] + KLMA_50235_M9_misf_G2 [endoplasmic reticulum] | several | - | - | -
KLMA_50235_M9_ERNG_FL_NG_Htm1p_Pdi1P complex ER demanosylation | 4 H2O[endoplasmic reticulum] + KLMA_50235_M9_misf_G2 [endoplasmic reticulum] → 4 D-mannose [endoplasmic reticulum] + KLMA_50235_M9_misf_G3 [endoplasmic reticulum] | several | - | - | -
KLMA 50235 M9 cycle accumulation sec acc kar2p complex | 170 H2O[endoplasmic reticulum] + 170 ATP [endoplasmic reticulum] + KLMA_50235_M9_misf2 [endoplasmic reticulum] → 170 H+[endoplasmic reticulum] + 170 phosphate [endoplasmic reticulum] + 170 ADP [endoplasmic reticulum] + KLMA_50235_M9_misfolding_acc [endoplasmic reticulum] | several | - | - | -
KLMA_50250_OG_M1_ERNG_FLI_NG_Cwh41p_complex ER Glycan trimming I | 6 H2O[endoplasmic reticulum] + KLMA_50250_OG_M1_G3M9 [endoplasmic reticulum] → 6 D-glucose[endoplasmic reticulum] + KLMA_50250_OG_M1_G2M9 [endoplasmic reticulum] | several | - | - | -
KLMA_50250_OG_M1_ERNG_FLII_NG_Rot2p_complex ER Glycan trimming II | 6 H2O[endoplasmic reticulum] + KLMA_50250_OG_M1_G2M9 [endoplasmic reticulum] → 6 D-glucose[endoplasmic reticulum] + KLMA_50250_OG_M1_G1M9 [endoplasmic reticulum] | several | - | - | -
KLMA_50250_OG_M1_ERNG_FLIII_NG_Rot2p_complex ER Glycan trimming III | 6 H2O[endoplasmic reticulum] + KLMA_50250_OG_M1_G1M9 [endoplasmic reticulum] → 6 D-glucose[endoplasmic reticulum] + KLMA_50250_OG_M1_M9 [endoplasmic reticulum] | several | - | - | -
KLMA_50250_OG_M1_ERNG_FLIV_NG_Mns1p_complex ER demanosylation I | 6 H2O[endoplasmic reticulum] + KLMA_50250_OG_M1_M9 [endoplasmic reticulum] → 6 D-mannose [endoplasmic reticulum] + KLMA_50250_OG_M1_M8 [endoplasmic reticulum] | several | - | - | -
KLMA_50250_OG_M1_M8_COPII_TransM_ERGL1B_sec_Sec12p_Sar1p_Sec23p_Sec24p_Bet1p_Bos1p_complex Pre budding complex forming for soluble proteins | H2O[endoplasmic reticulum] + GTP [endoplasmic reticulum] + KLMA_50250_OG_M1_M8 [endoplasmic reticulum] → H+[endoplasmic reticulum] + GDP [endoplasmic reticulum] + phosphate [endoplasmic reticulum] + KLMA_50250_OG_M1_M8_COP_coated [endoplasmic reticulum] | several | - | - | -
KLMA_50250_OG_M1_M8_COPII_common_ERGLA_Sec12p_Sar1p_Sec23p_Sec24p_Erv29p COPII formation | KLMA_50250_OG_M1_M8_COP_coated [endoplasmic reticulum] → KLMA 50250 OG M1 M8 COP coated [cytoplasm] | several | - | - | -
KLMA_50250_OG_M1_M8_COPII_common_ERGLA_Ypt1p_Uso1p_bug1p_Bet3p_Bet5p_Trs20p_Trs23p_Trs31p_Trs33p COPII fusion | H2O [cytoplasm] + GTP [cytoplasm] + KLMA 50250 OG M1 M8 COP coated [cytoplasm] → H+ [cytoplasm] + phosphate [cytoplasm] + GDP [cytoplasm] + KLMA 50250 OG M1 M8[Golgi] [Golgi] | several | - | - | -
KLMA 50250 OG M1 M9 ERAD misfold sec Kar2p complex | 23 H2O[endoplasmic reticulum] + 23 ATP [endoplasmic reticulum] + KLMA_50250_OG_M1_M9 [endoplasmic reticulum] → 23 H+[endoplasmic reticulum] + 23 phosphate [endoplasmic reticulum] + 23 ADP [endoplasmic reticulum] + KLMA_50250_OG_M1_M9_misf [endoplasmic reticulum] | several | - | - | -
KLMA_50250_OG_M1_M9_ER demanosylation_s_ERAD3A_sec_Mns1p_complex | 6 H2O[endoplasmic reticulum] + KLMA_50250_OG_M1_M9_misf_G1 [endoplasmic reticulum] → 6 D-mannose [endoplasmic reticulum] + KLMA_50250_OG_M1_M9_misf_G2 [endoplasmic reticulum] | several | - | - | -
KLMA_50250_OG_M1_M9_ERNG_FL_NG_Htm1p_Pdi1P complex ER demanosylation | 6 H2O[endoplasmic reticulum] + KLMA_50250_OG_M1_M9_misf_G2 [endoplasmic reticulum] → 6 D-mannose [endoplasmic reticulum] + KLMA_50250_OG_M1_M9_misf_G3 [endoplasmic reticulum] | several | - | - | -
KLMA 50250 OG M1 M9 cycle accumulation sec acc kar2p complex | 230 H2O[endoplasmic reticulum] + 230 ATP [endoplasmic reticulum] + KLMA_50250_OG_M1_M9_misf2 [endoplasmic reticulum] → 230 H+[endoplasmic reticulum] + 230 phosphate [endoplasmic reticulum] + 230 ADP [endoplasmic reticulum] + KLMA_50250_OG_M1_M9_misfolding_acc [endoplasmic reticulum] | several | - | - | -
KLMA_50267_ERNG_FLI_NG_Cwh41p_complex ER Glycan trimming I | H2O[endoplasmic reticulum] + KLMA_50267_G3M9 [endoplasmic reticulum] → D-glucose[endoplasmic reticulum] + KLMA_50267_G2M9 [endoplasmic reticulum] | several | - | - | -
KLMA_50267_ERNG_FLII_NG_Rot2p_complex ER Glycan trimming II | H2O[endoplasmic reticulum] + KLMA_50267_G2M9 [endoplasmic reticulum] → D-glucose[endoplasmic reticulum] + KLMA_50267_G1M9 [endoplasmic reticulum] | several | - | - | -
KLMA_50267_ERNG_FLIII_NG_Rot2p_complex ER Glycan trimming III | H2O[endoplasmic reticulum] + KLMA_50267_G1M9 [endoplasmic reticulum] → D-glucose[endoplasmic reticulum] + KLMA_50267_M9 [endoplasmic reticulum] | several | - | - | -
KLMA_50267_ERNG_FLIV_NG_Mns1p_complex ER demanosylation I | H2O[endoplasmic reticulum] + KLMA_50267_M9 [endoplasmic reticulum] → D-mannose [endoplasmic reticulum] + KLMA_50267_M8 [endoplasmic reticulum] | several | - | - | -
KLMA_50267_M8_COPII_TransM_ERGL1B_sec_Sec12p_Sar1p_Sec23p_Sec24p_Bet1p_Bos1p_complex Pre budding complex forming for soluble proteins | H2O[endoplasmic reticulum] + GTP [endoplasmic reticulum] + KLMA_50267_M8 [endoplasmic reticulum] → H+[endoplasmic reticulum] + GDP [endoplasmic reticulum] + phosphate [endoplasmic reticulum] + KLMA_50267_M8_COP_coated [endoplasmic reticulum] | several | - | - | -
KLMA_50267_M8_COPII_common_ERGLA_Sec12p_Sar1p_Sec23p_Sec24p_Erv29p COPII formation | KLMA_50267_M8_COP_coated [endoplasmic reticulum] → KLMA 50267 M8 COP coated [cytoplasm] | several | - | - | -
KLMA_50267_M8_COPII_common_ERGLA_Ypt1p_Uso1p_bug1p_Bet3p_Bet5p_Trs20p_Trs23p_Trs31p_Trs33p COPII fusion | H2O [cytoplasm] + GTP [cytoplasm] + KLMA 50267 M8 COP coated [cytoplasm] → H+ [cytoplasm] + phosphate [cytoplasm] + GDP [cytoplasm] + KLMA 50267 M8[Golgi] [Golgi] | several | - | - | -